One subsystem of GCA_014931415.1 (dienerlab/2026_strain_course), a genome-scale metabolic model of an organism or community that the file does not name: 7 reactions and 2 genes.

- D-glucose-6-phosphate ⇌ D-fructose-6-phosphate in the cytosol. D-glucose-6-phosphate aldose-ketose-isomerase (EC 5.3.1.9), encoded by CP063121_1_1560. KEGG R00771; MetaNetX MNXR106678.
- D-mannose-6-phosphate ⇌ D-fructose-6-phosphate in the cytosol. D-mannose-6-phosphate aldose-ketose-isomerase (EC 5.3.1.8), encoded by CP063121_1_1799. KEGG R00772; MetaNetX MNXR106679.
- beta-D-Glucose 6-phosphate ⇌ D-fructose-6-phosphate in the cytosol. beta-D-Glucose 6-phosphate ketol-isomerase (EC 5.3.1.9), encoded by CP063121_1_1560.
- ATP + D-Mannose → H+ + ADP + D-mannose-6-phosphate in the cytosol. ATP:D-mannose 6-phosphotransferase (EC 2.7.1.7), no gene assigned. KEGG R01326; MetaNetX MNXR95795.
- D-mannose-6-phosphate ⇌ 6-O-phosphonato-beta-D-fructofuranose in the cytosol. D-mannose-6-phosphate aldose-ketose-isomerase (EC 5.3.1.8), encoded by CP063121_1_1799.
- 6-O-phosphonato-alpha-D-glucopyranose ⇌ 6-O-phosphonato-beta-D-fructofuranose in the cytosol. alpha-D-Glucose 6-phosphate ketol-isomerase (EC 5.3.1.9), encoded by CP063121_1_1560.
- D-glucose-6-phosphate ⇌ beta-D-Glucose 6-phosphate in the cytosol. alpha-D-Glucose 6-phosphate ketol-isomerase (EC 5.3.1.9), encoded by CP063121_1_1560.

Subsystem: 1,5-anhydrofructose degradation